# Nucleotide metabolism - Nitrincola iocasae
KEGG pathway nik01232
Organism: Nitrincola iocasae (Prokaryotes > Bacteria > other Gammaproteobacteria > Nitrincola)
Projected from a reference pathway through KEGG orthologs, so not all of it need apply to this organism.
Class: Pathway map

Deoxyribonucleotide biosynthesis, ADP/GDP/CDP/UDP => dATP/dGTP/dCTP/dUTP (module M00053, complete in this genome):
(1) ADP => dADP. dADP + Thioredoxin disulfide + H2O <=> Thioredoxin + ADP (R02017, EC 1.17.4.1). Catalysed by ribonucleoside-diphosphate reductase alpha chain: nrdA (F5I99_10760); ribonucleoside-diphosphate reductase beta chain: nrdB (F5I99_10755).
(2) dADP <=> dATP. ATP + dADP <=> ADP + dATP (R01137, EC 2.7.4.6). Catalysed by nucleoside-diphosphate kinase: F5I99_02655.
(3) New starting compound: GDP => dGDP. dGDP + Thioredoxin disulfide + H2O <=> GDP + Thioredoxin (R02019, EC 1.17.4.1). Catalysed by ribonucleoside-diphosphate reductase alpha chain: nrdA; ribonucleoside-diphosphate reductase beta chain: nrdB.
(4) dGDP <=> dGTP. ATP + dGDP <=> ADP + dGTP (R01857, EC 2.7.4.6). Catalysed by nucleoside-diphosphate kinase: F5I99_02655.
(5) New starting compound: CDP => dCDP. dCDP + Thioredoxin disulfide + H2O <=> Thioredoxin + CDP (R02024, EC 1.17.4.1). Catalysed by ribonucleoside-diphosphate reductase alpha chain: nrdA; ribonucleoside-diphosphate reductase beta chain: nrdB.
(6) dCDP <=> dCTP. ATP + dCDP <=> ADP + dCTP (R02326, EC 2.7.4.6). Catalysed by nucleoside-diphosphate kinase: F5I99_02655.
(7) New starting compound: UDP <=> dUDP. dUDP + Thioredoxin disulfide + H2O <=> Thioredoxin + UDP (R02018, EC 1.17.4.1). Catalysed by ribonucleoside-diphosphate reductase alpha chain: nrdA; ribonucleoside-diphosphate reductase beta chain: nrdB.
(8) dUDP <=> dUTP. ATP + dUDP <=> ADP + dUTP (R02331, EC 2.7.4.6). Catalysed by nucleoside-diphosphate kinase: F5I99_02655.

Pyrimidine deoxyribonucleotide biosynthesis, UDP => dTTP (module M00938, complete in this genome):
(1) UDP <=> dUDP. Reaction R02018 (nrdA, nrdB), as in step 7 of module M00053.
(2) dUDP <=> dUTP. Reaction R02331 (F5I99_02655), as in step 8 of module M00053.
(3) dUTP => dUMP. dUTP + H2O <=> dUMP + Diphosphate (R02100, EC 3.6.1.23). Catalysed by dUTP diphosphatase: F5I99_17815.
(4) dUMP => dTMP. dUMP + 5,10-Methylenetetrahydrofolate <=> Dihydrofolate + dTMP (R02101, EC 2.1.1.45). Catalysed by thymidylate synthase: F5I99_01090.
(5) dTMP => dTDP. ATP + dTMP <=> ADP + dTDP (R02094, EC 2.7.4.9). Catalysed by dTMP kinase: F5I99_08720.
(6) dTDP <=> dTTP. ATP + dTDP <=> ADP + dTTP (R02093, EC 2.7.4.6). Catalysed by nucleoside-diphosphate kinase: F5I99_02655.

Guanine ribonucleotide biosynthesis, IMP => GDP,GTP (module M00050, complete in this genome):
(1) IMP => Xanthosine 5'-phosphate. IMP + NAD+ + H2O <=> Xanthosine 5'-phosphate + NADH + H+ (R01130, EC 1.1.1.205). Catalysed by IMP dehydrogenase: guaB (F5I99_03425).
(2) Xanthosine 5'-phosphate => GMP. ATP + Xanthosine 5'-phosphate + Ammonia <=> AMP + Diphosphate + GMP (R01230, EC 6.3.5.2). Catalysed by GMP synthase (glutamine-hydrolysing): guaA (F5I99_03430). Alternatively: ATP + Xanthosine 5'-phosphate + L-Glutamine + H2O <=> AMP + Diphosphate + GMP + L-Glutamate (R01231, EC 6.3.5.2). Catalysed by GMP synthase (glutamine-hydrolysing): guaA.
(3) GMP <=> GDP. ATP + GMP <=> ADP + GDP (R00332, EC 2.7.4.8). Catalysed by guanylate kinase: F5I99_00780.
(4) GDP <=> GTP. ATP + GDP <=> ADP + GTP (R00330, EC 2.7.4.6). Catalysed by nucleoside-diphosphate kinase: F5I99_02655.

Pyrimidine ribonucleotide biosynthesis, UMP => UDP/UTP,CDP/CTP (module M00052, complete in this genome):
(1) UMP <=> UDP. ATP + UMP <=> ADP + UDP (R00158, EC 2.7.4.22). Catalysed by uridylate kinase: pyrH (F5I99_15100).
(2) UDP <=> UTP. ATP + UDP <=> ADP + UTP (R00156, EC 2.7.4.6). Catalysed by nucleoside-diphosphate kinase: F5I99_02655.
(3) UTP => CTP. ATP + UTP + Ammonia <=> ADP + Orthophosphate + CTP (R00571, EC 6.3.4.2). Catalysed by CTP synthase: F5I99_15020. Alternatively: ATP + UTP + L-Glutamine + H2O <=> ADP + Orthophosphate + CTP + L-Glutamate (R00573, EC 6.3.4.2). Catalysed by CTP synthase: F5I99_15020.
(4) CTP <=> CDP. ATP + CDP <=> ADP + CTP (R00570, EC 2.7.4.6). Catalysed by nucleoside-diphosphate kinase: F5I99_02655.

Adenine ribonucleotide degradation, AMP => Urate (module M00958, complete in this genome):
(1) AMP => IMP. Reaction R00181. No gene is listed for this step.
(2) IMP => Inosine. IMP + H2O <=> Inosine + Orthophosphate (R01126, EC 3.1.3.5, 3.1.3.-). Catalysed by 5'/3'-nucleotidase: surE (F5I99_15000); 5'-nucleotidase / UDP-sugar diphosphatase: F5I99_16540; GMP/IMP 5'-nucleotidase: F5I99_00925.
(3) From the substrate of step 1: AMP => Adenosine. AMP + H2O <=> Adenosine + Orthophosphate (R00183, EC 3.1.3.5). Catalysed by 5'/3'-nucleotidase: surE; 5'-nucleotidase / UDP-sugar diphosphatase: F5I99_16540.
(4) Adenosine => Inosine. Adenosine + H2O <=> Inosine + Ammonia (R01560, EC 3.5.4.4). Catalysed by purine-nucleoside/S-methyl-5'-thioadenosine phosphorylase / adenosine deaminase: pgeF (F5I99_01930).
(5) Inosine <=> Hypoxanthine. Inosine + Orthophosphate <=> Hypoxanthine + alpha-D-Ribose 1-phosphate (R01863, EC 2.4.2.1). Catalysed by purine-nucleoside/S-methyl-5'-thioadenosine phosphorylase / adenosine deaminase: pgeF; purine/pyrimidine-nucleoside phosphorylase: F5I99_08075.
(6) Hypoxanthine => Xanthine. Hypoxanthine + NAD+ + H2O <=> Xanthine + NADH + H+ (R01768, EC 1.17.1.4). Catalysed by xanthine dehydrogenase small subunit: xdhA (F5I99_16945); xanthine dehydrogenase large subunit: xdhB (F5I99_16950).
(7) Xanthine => Urate. Xanthine + NAD+ + H2O <=> Urate + NADH + H+ (R02103, EC 1.17.1.4). Catalysed by xanthine dehydrogenase small subunit: xdhA; xanthine dehydrogenase large subunit: xdhB.

Adenine ribonucleotide biosynthesis, IMP => ADP,ATP (module M00049, complete in this genome):
(1) IMP => N6-(1,2-Dicarboxyethyl)-AMP. GTP + IMP + L-Aspartate <=> GDP + Orthophosphate + N6-(1,2-Dicarboxyethyl)-AMP (R01135, EC 6.3.4.4). Catalysed by adenylosuccinate synthase: F5I99_14580.
(2) N6-(1,2-Dicarboxyethyl)-AMP => AMP. N6-(1,2-Dicarboxyethyl)-AMP <=> Fumarate + AMP (R01083, EC 4.3.2.2). Catalysed by adenylosuccinate lyase: purB (F5I99_09730).
(3) AMP <=> ADP. ATP + AMP <=> 2 ADP (R00127, EC 2.7.4.3). Catalysed by adenylate kinase: F5I99_03075.
(4) ADP <=> ATP. ATP + NDP <=> ADP + Nucleoside triphosphate (R00331, EC 2.7.4.6). Catalysed by nucleoside-diphosphate kinase: F5I99_02655.

Guanine ribonucleotide degradation, GMP => Urate (module M00959, complete in this genome):
(1) GMP => Guanosine. GMP + H2O <=> Guanosine + Orthophosphate (R01227, EC 3.1.3.5, 3.1.3.-). Catalysed by 5'/3'-nucleotidase: surE; 5'-nucleotidase / UDP-sugar diphosphatase: F5I99_16540; GMP/IMP 5'-nucleotidase: F5I99_00925.
(2) Guanosine <=> Guanine. Guanosine + Orthophosphate <=> Guanine + alpha-D-Ribose 1-phosphate (R02147, EC 2.4.2.1). Catalysed by purine-nucleoside/S-methyl-5'-thioadenosine phosphorylase / adenosine deaminase: pgeF; purine/pyrimidine-nucleoside phosphorylase: F5I99_08075.
(3) Guanine => Xanthine. Guanine + H2O <=> Xanthine + Ammonia (R01676, EC 3.5.4.3). Catalysed by guanine deaminase: guaD (F5I99_16970).
(4) Xanthine => Urate. Reaction R02103 (xdhA, xdhB), as in step 7 of module M00958.

Further reactions:
- AMP => Adenine. AMP + H2O <=> Adenine + D-Ribose 5-phosphate (R00182, EC 3.2.2.4). Catalysed by pyrimidine/purine-5'-nucleotide nucleosidase: F5I99_06135.
- Adenine <=> AMP. AMP + Diphosphate <=> Adenine + 5-Phospho-alpha-D-ribose 1-diphosphate (R00190, EC 2.4.2.7). Catalysed by adenine phosphoribosyltransferase: F5I99_11265.
- Adenine => Hypoxanthine. Adenine + H2O <=> Hypoxanthine + Ammonia (R01244, EC 3.5.4.2). Catalysed by adenine deaminase: F5I99_14145.
- Hypoxanthine => IMP. IMP + Diphosphate <=> Hypoxanthine + 5-Phospho-alpha-D-ribose 1-diphosphate (R01132, EC 2.4.2.8). Catalysed by hypoxanthine phosphoribosyltransferase: F5I99_03205.
- dGTP => Deoxyguanosine. dGTP + H2O <=> Deoxyguanosine + Triphosphate (R01856, EC 3.1.5.1). Catalysed by dGTPase: F5I99_06415, F5I99_08055.
- dGMP => Deoxyguanosine. dGMP + H2O <=> Deoxyguanosine + Orthophosphate (R01968, EC 3.1.3.5). Catalysed by 5'/3'-nucleotidase: surE; 5'-nucleotidase / UDP-sugar diphosphatase: F5I99_16540.
- Guanine => GMP. GMP + Diphosphate <=> Guanine + 5-Phospho-alpha-D-ribose 1-diphosphate (R01229, EC 2.4.2.22, 2.4.2.8). Catalysed by hypoxanthine phosphoribosyltransferase: F5I99_03205; xanthine phosphoribosyltransferase: F5I99_16935.
- dGMP <=> dGDP. ATP + dGMP <=> ADP + dGDP (R02090, EC 2.7.4.8). Catalysed by guanylate kinase: F5I99_00780.
- CMP => Cytosine. CMP + H2O <=> Cytosine + D-Ribose 5-phosphate (R00510, EC 3.2.2.10). Catalysed by pyrimidine/purine-5'-nucleotide nucleosidase: F5I99_06135.
- Cytosine => Uracil. Cytosine + H2O <=> Uracil + Ammonia (R00974, EC 3.5.4.1). Catalysed by cytosine/creatinine deaminase: codA (F5I99_11695).
- Uracil => UMP. UMP + Diphosphate <=> Uracil + 5-Phospho-alpha-D-ribose 1-diphosphate (R00966, EC 2.4.2.9). Catalysed by uracil phosphoribosyltransferase: F5I99_03210; pyrimidine operon attenuation protein / uracil phosphoribosyltransferase: pyrR (F5I99_17105).
- UMP => Uridine. UMP + H2O <=> Uridine + Orthophosphate (R00963, EC 3.1.3.5). Catalysed by 5'/3'-nucleotidase: surE; 5'-nucleotidase / UDP-sugar diphosphatase: F5I99_16540.
- UMP => Uracil. UMP + H2O <=> Uracil + D-Ribose 5-phosphate (R12955, EC 3.2.2.10). Catalysed by pyrimidine/purine-5'-nucleotide nucleosidase: F5I99_06135.
- Uridine <=> Uracil. Uridine + Orthophosphate <=> Uracil + alpha-D-Ribose 1-phosphate (R01876, EC 2.4.2.2). Catalysed by purine/pyrimidine-nucleoside phosphorylase: F5I99_08075.
- CMP => Cytidine. CMP + H2O <=> Cytidine + Orthophosphate (R00511, EC 3.1.3.5). Catalysed by 5'/3'-nucleotidase: surE; 5'-nucleotidase / UDP-sugar diphosphatase: F5I99_16540.
- CMP <=> CDP. ATP + CMP <=> ADP + CDP (R00512, EC 2.7.4.25). Catalysed by CMP/dCMP kinase: F5I99_03855.
- Cytidine <=> Cytosine. Cytidine + Orthophosphate <=> Cytosine + alpha-D-Ribose 1-phosphate (R02296, EC 2.4.2.2). Catalysed by purine/pyrimidine-nucleoside phosphorylase: F5I99_08075.
- dUMP => dUDP. ATP + dUMP <=> ADP + dUDP (R02098, EC 2.7.4.9). Catalysed by dTMP kinase: F5I99_08720.
- dUMP => Deoxyuridine. dUMP + H2O <=> Deoxyuridine + Orthophosphate (R02102, EC 3.1.3.5). Catalysed by 5'/3'-nucleotidase: surE; 5'-nucleotidase / UDP-sugar diphosphatase: F5I99_16540.
- dCMP => Deoxycytidine. dCMP + H2O <=> Deoxycytidine + Orthophosphate (R01664, EC 3.1.3.5). Catalysed by 5'/3'-nucleotidase: surE; 5'-nucleotidase / UDP-sugar diphosphatase: F5I99_16540.
- dCMP <=> dCDP. ATP + dCMP <=> ADP + dCDP (R01665, EC 2.7.4.25). Catalysed by CMP/dCMP kinase: F5I99_03855.
- dCTP => dUTP. dCTP + H2O <=> dUTP + Ammonia (R02325, EC 3.5.4.13). Catalysed by dCTP deaminase: F5I99_07130.
- dTMP => Thymidine. dTMP + H2O <=> Thymidine + Orthophosphate (R01569, EC 3.1.3.5). Catalysed by 5'/3'-nucleotidase: surE; 5'-nucleotidase / UDP-sugar diphosphatase: F5I99_16540.
- dTMP => Thymine. dTMP + H2O <=> Thymine + 2-Deoxy-D-ribose 1-phosphate (R12956, EC 3.2.2.10). Catalysed by pyrimidine/purine-5'-nucleotide nucleosidase: F5I99_06135.
- Thymidine <=> Thymine. Thymidine + Orthophosphate <=> Thymine + 2-Deoxy-D-ribose 1-phosphate (R01570, EC 2.4.2.2, 2.4.2.4). Catalysed by thymidine phosphorylase: F5I99_04570; purine/pyrimidine-nucleoside phosphorylase: F5I99_08075.
- dTTP => dTMP. dTTP + H2O <=> dTMP + Diphosphate (R11323, EC 3.6.1.9, 3.6.1.-). Catalysed by nucleoside triphosphate diphosphatase: mazG (F5I99_03065); nucleoside triphosphate pyrophosphatase: F5I99_13835.
- Adenosine <=> Adenine. Adenosine + Orthophosphate <=> Adenine + alpha-D-Ribose 1-phosphate (R01561, EC 2.4.2.1). Catalysed by purine-nucleoside/S-methyl-5'-thioadenosine phosphorylase / adenosine deaminase: pgeF; purine/pyrimidine-nucleoside phosphorylase: F5I99_08075.
- Xanthine => Xanthosine 5'-phosphate. Xanthosine 5'-phosphate + Diphosphate <=> Xanthine + 5-Phospho-alpha-D-ribose 1-diphosphate (R02142, EC 2.4.2.22, 2.4.2.8). Catalysed by hypoxanthine phosphoribosyltransferase: F5I99_03205; xanthine phosphoribosyltransferase: F5I99_16935.
- Xanthosine 5'-phosphate => Xanthosine. Xanthosine 5'-phosphate + H2O <=> Xanthosine + Orthophosphate (R02719, EC 3.1.3.5). Catalysed by 5'/3'-nucleotidase: surE; 5'-nucleotidase / UDP-sugar diphosphatase: F5I99_16540.
- Xanthosine <=> Xanthine. Xanthosine + Orthophosphate <=> Xanthine + alpha-D-Ribose 1-phosphate (R02297, EC 2.4.2.1). Catalysed by purine/pyrimidine-nucleoside phosphorylase: F5I99_08075.
- ATP => AMP. ATP + H2O <=> AMP + Diphosphate (R00087, EC 3.6.1.9). Catalysed by nucleoside triphosphate diphosphatase: mazG.
- GTP => GMP. GTP + H2O <=> GMP + Diphosphate (R00426, EC 3.6.1.9). Catalysed by nucleoside triphosphate diphosphatase: mazG.
- UTP => UMP. UTP + H2O <=> UMP + Diphosphate (R00662, EC 3.6.1.9, 3.6.1.-). Catalysed by nucleoside triphosphate diphosphatase: mazG; nucleoside triphosphate pyrophosphatase: F5I99_13835; UTP pyrophosphatase: F5I99_05010.
- CTP => CMP. CTP + H2O <=> CMP + Diphosphate (R00515, EC 3.6.1.9, 3.6.1.-). Catalysed by nucleoside triphosphate diphosphatase: mazG; nucleoside triphosphate pyrophosphatase: F5I99_13835.
- XTP => Xanthosine 5'-phosphate. XTP + H2O <=> Xanthosine 5'-phosphate + Diphosphate (R02720, EC 3.6.1.66). Catalysed by XTP/dITP diphosphohydrolase: rdgB (F5I99_17160).
- dIDP <=> dITP. ATP + dIDP <=> ADP + dITP (R03530, EC 2.7.4.6). Catalysed by nucleoside-diphosphate kinase: F5I99_02655.
- dITP => 2'-Deoxyinosine 5'-phosphate. dITP + H2O <=> 2'-Deoxyinosine 5'-phosphate + Diphosphate (R03531, EC 3.6.1.66). Catalysed by XTP/dITP diphosphohydrolase: rdgB.
- 2'-Deoxyinosine 5'-phosphate => Deoxyinosine. 2'-Deoxyinosine 5'-phosphate + H2O <=> Deoxyinosine + Orthophosphate (R12958, EC 3.1.3.5). Catalysed by 5'/3'-nucleotidase: surE; 5'-nucleotidase / UDP-sugar diphosphatase: F5I99_16540.
- IDP <=> ITP. ATP + IDP <=> ADP + ITP (R00722, EC 2.7.4.6). Catalysed by nucleoside-diphosphate kinase: F5I99_02655.
- dAMP <=> dADP. ATP + dAMP <=> ADP + dADP (R01547, EC 2.7.4.3). Catalysed by adenylate kinase: F5I99_03075.
- dAMP => Deoxyadenosine. dAMP + H2O <=> Deoxyadenosine + Orthophosphate (R02088, EC 3.1.3.5). Catalysed by 5'/3'-nucleotidase: surE; 5'-nucleotidase / UDP-sugar diphosphatase: F5I99_16540.

Modules complete in this genome:
- Adenine ribonucleotide biosynthesis, IMP => ADP,ATP (M00049)
- Guanine ribonucleotide biosynthesis, IMP => GDP,GTP (M00050)
- Pyrimidine ribonucleotide biosynthesis, UMP => UDP/UTP,CDP/CTP (M00052)
- Deoxyribonucleotide biosynthesis, ADP/GDP/CDP/UDP => dATP/dGTP/dCTP/dUTP (M00053)
- Pyrimidine deoxyribonucleotide biosynthesis, UDP => dTTP (M00938)
- Guanine ribonucleotide degradation, GMP => Urate (M00959)
- Adenine ribonucleotide degradation, AMP => Urate (M00958)
